AGORA2 Helicobacter pylori HUP B14: O-glycan degradation
Organism: Helicobacter pylori HUP B14
4 reactions and 1 gene.
Reactions are grouped by the subsystem they have in other AGORA2 strains.

reaction | equation | compartment | EC | gene rule | PMID
GD1b synthase | CMP-N-acetyl-beta-neuraminate(2-) + ganglioside GM1 <=> CMP + GD1b + H+ | cytoplasm | - | HPB14_RS04515 | -
GD2 synthase | N-Acetyl-D-galactosaminyl-1,4-beta-N-acetylneuraminyl-2,3-alpha-D- galactosyl-1,4-beta-D-glucosylceramide + CMP-N-acetyl-beta-neuraminate(2-) <=> CMP + GD2 + H+ | cytoplasm | - | HPB14_RS04515 | -
GQ1 synthase | CMP-N-acetyl-beta-neuraminate(2-) + GT1a <=> CMP + GQ1 + H+ | cytoplasm | - | HPB14_RS04515 | -
GT1b synthase | CMP-N-acetyl-beta-neuraminate(2-) + N-acetylneuraminosyl-D-galactosyl-N-acetyl-D-galactosaminyl-(N-acetylneuraminosyl)-D-galactosyl-D-glucosylceramide dianion <=> CMP + GT1b + H+ | cytoplasm | - | HPB14_RS04515 | -